Model Exported from COBRA Toolbox (emilpaulitz/PCM): MetaCyc:putrescine biosynthesis III
Organism: Arabidopsis thaliana
4 reactions and 2 genes.

reaction | equation | compartment | EC | gene rule | PMID
L-arginine amidinohydrolase | H2O, water + L-Arginine + 0.00931979 prot_Q9ZPF5 -> L-Ornithine + Urea | chloroplast | 3.5.3.1 | ARGAH2 | -
L-arginine amidinohydrolase (reversible) | L-Ornithine + Urea + 0.00931979 prot_Q9ZPF5 -> H2O, water + L-Arginine | chloroplast | 3.5.3.1 | ARGAH2 | -
L-arginine amidinohydrolase | H2O, water + L-Arginine + 0.00916397 prot_P46637 -> L-Ornithine + Urea | chloroplast | 3.5.3.1 | ARGAH1 | -
L-arginine amidinohydrolase (reversible) | L-Ornithine + Urea + 0.00916397 prot_P46637 -> H2O, water + L-Arginine | chloroplast | 3.5.3.1 | ARGAH1 | -